Path2Models BMID000000141361: Cyanoamino acid metabolism
Organism: Escherichia fergusonii (strain ATCC 35469 / DSM 13698 / CDC 0568-73)
12 reactions and 17 genes.
The model assigns no subsystems; reactions are grouped by the KEGG pathway of their KEGG reaction, so a group may be only a fragment of its pathway. Arrows are two-way because the pipeline did not curate directions.

1. 5,10-Methylenetetrahydrofolate:glycine hydroxymethyltransferase (MNXR2619_i), EC 2.1.2.1
   (6R)-5,10-methylenetetrahydrofolate + H2O + glycine ⇌ L-serine + (6S)-5,6,7,8-tetrahydrofolate  (intracellular)
   Genes: EFER_0634 or EFER_3825 or EFER_2841 or MetaCyc_GJJM_627_MONOMER or MetaCyc_GJJM_3823_MONOMER

2. (5-Glutamyl)-peptide:amino-acid 5-glutamyltransferase (MNXR41383_i), EC 2.3.2.2
   H2O + gamma-Glutamyl-beta-cyanoalanine ⇌ H(+) + 3-cyano-L-alaninate + L-glutamate  (intracellular)
   Genes: EFER_3419

3. gamma-Glutamyl-beta-aminopropiononitrile amidohydrolase (MNXR59575_i), EC 2.3.2.2
   H2O + gamma-glutamyl-beta-aminopropiononitrile ⇌ β-aminopropionitrile + L-glutamate  (intracellular)
   Genes: EFER_3419

4. RXN-5341.c (MNXR22682_i), EC 3.2.1.21
   H2O + linamarin ⇌ beta-D-glucose + 2-hydroxy-2-methylpropanenitrile  (intracellular)
   Genes: EFER_2219 or MetaCyc_GJJM_2214_MONOMER or MetaCyc_GJJM_3955_MONOMER

5. RXN-9674.c (MNXR23958_i), EC 3.2.1.21
   beta-D-glucose + (2R)-2-hydroxy-2-methylbutanenitrile ⇌ lotaustralin + H2O  (intracellular)
   Genes: EFER_2219 or MetaCyc_GJJM_2214_MONOMER or MetaCyc_GJJM_3955_MONOMER

6. RXN-9588.c (MNXR12066_i), EC 3.2.1.-, 3.2.1.21
   H2O + dhurrin ⇌ beta-D-glucose + (S)-4-hydroxymandelonitrile  (intracellular)
   Genes: EFER_2219

7. amygdalin beta-glucosidase (MNXR8496_i), EC 3.2.1.117, 3.2.1.21
   H2O + (R)-amygdalin ⇌ (R)-prunasin + D-glucopyranose  (intracellular)
   Genes: EFER_2219

8. (R)-Prunasin beta-D-glucohydrolase (MNXR8497_i), EC 3.2.1.118, 3.2.1.21
   H2O + (R)-prunasin ⇌ mandelonitrile + D-glucopyranose  (intracellular)
   Genes: EFER_2219

9. N-hydroxy-L-phenylalanine,NADPH:oxygen oxidoreductase (N-hydroxylating) (MNXR9382_i), EC 1.14.13.124
   H2O + N,N-dihydroxy-L-phenylalaninate + NADP(+) ⇌ H(+) + N-hydroxy-L-phenylalaninate + dioxygen + NADPH  (intracellular)

10. L-phenylalanine,NADPH:oxygen oxidoreductase (N-hydroxylating) (MNXR9381_i), EC 1.14.13.124
   H2O + N-hydroxy-L-phenylalaninate + NADP(+) ⇌ dioxygen + NADPH + L-phenylalanine  (intracellular)

11. L-aspartate:ammonia ligase (AMP-forming) (MNXR844_i), EC 6.3.1.1, 6.3.5.4
   H(+) + diphosphate(3-) + AMP + L-asparagine zwitterion ⇌ NH4(+) + ATP + L-aspartate(1-)  (intracellular)
   Genes: EFER_4043 or EFER_1297 or EFER_2435 or EFER_2899 or MetaCyc_GJJM_2434_MONOMER or MetaCyc_GJJM_4041_MONOMER

12. L-Asparagine amidohydrolase (MNXR842_i), EC 3.5.1.1, 3.5.1.38, 3.5.5.4
   NH4(+) + L-aspartate(1-) ⇌ L-asparagine zwitterion + H2O  (intracellular)
   Genes: EFER_1297 or EFER_2899 or EFER_2435 or EFER_4043 or MetaCyc_GJJM_1291_MONOMER or MetaCyc_GJJM_2907_MONOMER

Genes: EFER_4043, EFER_1297, EFER_2435, EFER_2899, MetaCyc_GJJM_2434_MONOMER, MetaCyc_GJJM_4041_MONOMER, MetaCyc_GJJM_1291_MONOMER, MetaCyc_GJJM_2907_MONOMER, EFER_0634, EFER_3825, EFER_2841, MetaCyc_GJJM_627_MONOMER, MetaCyc_GJJM_3823_MONOMER, EFER_3419, EFER_2219, MetaCyc_GJJM_2214_MONOMER, MetaCyc_GJJM_3955_MONOMER